Biosynthesis of secondary metabolites - Candidatus Kinetoplastidibacterium galati (part 1 of 2)
KEGG pathway kga01110
Organism: Candidatus Kinetoplastidibacterium galati (Prokaryotes > Bacteria > Betaproteobacteria > Kinetoplastidibacterium)
Projected from a reference pathway through KEGG orthologs, so not all of it need apply to this organism.
Class: Pathway map

## Histidine biosynthesis, PRPP => histidine (module M00026, complete in this genome)
1. 5-Phospho-alpha-D-ribose 1-diphosphate <=> 1-(5-Phospho-D-ribosyl)-ATP. 1-(5-Phospho-D-ribosyl)-ATP + Diphosphate <=> ATP + 5-Phospho-alpha-D-ribose 1-diphosphate (R01071, EC 2.4.2.17). Catalysed by ATP phosphoribosyltransferase: ST1E_0253; ATP phosphoribosyltransferase regulatory subunit: ST1E_0719.
2. 1-(5-Phospho-D-ribosyl)-ATP <=> Phosphoribosyl-AMP. 1-(5-Phospho-D-ribosyl)-ATP + H2O <=> Phosphoribosyl-AMP + Diphosphate (R04035, EC 3.6.1.31). Catalysed by phosphoribosyl-ATP pyrophosphohydrolase: ST1E_0244.
3. Phosphoribosyl-AMP <=> 5-(5-Phospho-D-ribosylaminoformimino)-1-(5-phosphoribosyl)-imidazole-4-carboxamide. Phosphoribosyl-AMP + H2O <=> 5-(5-Phospho-D-ribosylaminoformimino)-1-(5-phosphoribosyl)-imidazole-4-carboxamide (R04037, EC 3.5.4.19). Catalysed by phosphoribosyl-AMP cyclohydrolase: ST1E_0245.
4. 5-(5-Phospho-D-ribosylaminoformimino)-1-(5-phosphoribosyl)-imidazole-4-carboxamide <=> N-(5'-Phospho-D-1'-ribulosylformimino)-5-amino-1-(5''-phospho-D-ribosyl)-4-imidazolecarboxamide (R04640, EC 5.3.1.16). Catalysed by phosphoribosylformimino-5-aminoimidazole carboxamide ribotide isomerase: ST1E_0248.
5. N-(5'-Phospho-D-1'-ribulosylformimino)-5-amino-1-(5''-phospho-D-ribosyl)-4-imidazolecarboxamide <=> D-erythro-1-(Imidazol-4-yl)glycerol 3-phosphate. N-(5'-Phospho-D-1'-ribulosylformimino)-5-amino-1-(5''-phospho-D-ribosyl)-4-imidazolecarboxamide + L-Glutamine <=> D-erythro-1-(Imidazol-4-yl)glycerol 3-phosphate + 1-(5'-Phosphoribosyl)-5-amino-4-imidazolecarboxamide + L-Glutamate (R04558, EC 4.3.2.10). Catalysed by imidazole glycerol-phosphate synthase subunit HisF: ST1E_0246; imidazole glycerol-phosphate synthase subunit HisH: ST1E_0249.
6. D-erythro-1-(Imidazol-4-yl)glycerol 3-phosphate <=> 3-(Imidazol-4-yl)-2-oxopropyl phosphate. D-erythro-1-(Imidazol-4-yl)glycerol 3-phosphate <=> 3-(Imidazol-4-yl)-2-oxopropyl phosphate + H2O (R03457, EC 4.2.1.19). Catalysed by imidazoleglycerol-phosphate dehydratase: ST1E_0250.
7. 3-(Imidazol-4-yl)-2-oxopropyl phosphate <=> L-Histidinol phosphate. Reaction R03243. No gene is listed for this step.
8. L-Histidinol phosphate <=> L-Histidinol. Reaction R03013. No gene is listed for this step.
9. L-Histidinol <=> L-Histidinal. L-Histidinol + NAD+ <=> L-Histidinal + NADH + H+ (R03012, EC 1.1.1.23). Catalysed by histidinol dehydrogenase: ST1E_0252.
10. L-Histidinal <=> L-Histidine. L-Histidinal + H2O + NAD+ <=> L-Histidine + NADH + H+ (R01163, EC 1.1.1.23). Catalysed by histidinol dehydrogenase: ST1E_0252.

## Shikimate pathway, phosphoenolpyruvate + erythrose-4P => chorismate (module M00022, complete in this genome)
1. Phosphoenolpyruvate + D-Erythrose 4-phosphate <=> 2-Dehydro-3-deoxy-D-arabino-heptonate 7-phosphate. Phosphoenolpyruvate + D-Erythrose 4-phosphate + H2O <=> 2-Dehydro-3-deoxy-D-arabino-heptonate 7-phosphate + Orthophosphate (R01826, EC 2.5.1.54). Catalysed by 3-deoxy-7-phosphoheptulonate synthase: ST1E_0688.
2. 2-Dehydro-3-deoxy-D-arabino-heptonate 7-phosphate <=> 3-Dehydroquinate. 2-Dehydro-3-deoxy-D-arabino-heptonate 7-phosphate <=> 3-Dehydroquinate + Orthophosphate (R03083, EC 4.2.3.4). Catalysed by 3-dehydroquinate synthase: ST1E_0152.
3. 3-Dehydroquinate <=> 3-Dehydroshikimate. 3-Dehydroquinate <=> 3-Dehydroshikimate + H2O (R03084, EC 4.2.1.10). Catalysed by 3-dehydroquinate dehydratase II: ST1E_0048.
4. 3-Dehydroshikimate <=> Shikimate. Shikimate + NADP+ <=> 3-Dehydroshikimate + NADPH + H+ (R02413, EC 1.1.1.25). Catalysed by shikimate dehydrogenase: ST1E_0050.
5. Shikimate <=> Shikimate 3-phosphate. ATP + Shikimate <=> ADP + Shikimate 3-phosphate (R02412, EC 2.7.1.71). Catalysed by shikimate kinase: ST1E_0153; shikimate kinase / 3-dehydroquinate synthase: ST1E_0152.
6. Shikimate 3-phosphate <=> 5-O-(1-Carboxyvinyl)-3-phosphoshikimate. Phosphoenolpyruvate + Shikimate 3-phosphate <=> Orthophosphate + 5-O-(1-Carboxyvinyl)-3-phosphoshikimate (R03460, EC 2.5.1.19). Catalysed by 3-phosphoshikimate 1-carboxyvinyltransferase: ST1E_0769.
7. 5-O-(1-Carboxyvinyl)-3-phosphoshikimate <=> Chorismate. 5-O-(1-Carboxyvinyl)-3-phosphoshikimate <=> Chorismate + Orthophosphate (R01714, EC 4.2.3.5). Catalysed by chorismate synthase: ST1E_0499.

## Tryptophan biosynthesis, chorismate => tryptophan (module M00023, complete in this genome)
1. Chorismate <=> Anthranilate. Chorismate + Ammonia <=> Anthranilate + Pyruvate + H2O (R00985, EC 4.1.3.27). Catalysed by anthranilate synthase component I: ST1E_0275; anthranilate synthase component II: ST1E_0274. Alternatively: Chorismate + L-Glutamine <=> Anthranilate + Pyruvate + L-Glutamate (R00986, EC 4.1.3.27). Catalysed by anthranilate synthase component I: ST1E_0275; anthranilate synthase component II: ST1E_0274.
2. Anthranilate <=> N-(5-Phospho-D-ribosyl)anthranilate. N-(5-Phospho-D-ribosyl)anthranilate + Diphosphate <=> Anthranilate + 5-Phospho-alpha-D-ribose 1-diphosphate (R01073, EC 2.4.2.18). Catalysed by anthranilate phosphoribosyltransferase: ST1E_0273.
3. N-(5-Phospho-D-ribosyl)anthranilate <=> 1-(2-Carboxyphenylamino)-1-deoxy-D-ribulose 5-phosphate (R03509, EC 5.3.1.24). Catalysed by phosphoribosylanthranilate isomerase: ST1E_0507.
4. 1-(2-Carboxyphenylamino)-1-deoxy-D-ribulose 5-phosphate <=> Indoleglycerol phosphate. 1-(2-Carboxyphenylamino)-1-deoxy-D-ribulose 5-phosphate <=> Indoleglycerol phosphate + CO2 + H2O (R03508, EC 4.1.1.48). Catalysed by indole-3-glycerol phosphate synthase: ST1E_0272.
5. Indoleglycerol phosphate <=> L-Tryptophan. L-Serine + Indoleglycerol phosphate <=> L-Tryptophan + D-Glyceraldehyde 3-phosphate + H2O (R02722, EC 4.2.1.20). Catalysed by tryptophan synthase alpha chain: ST1E_0840; tryptophan synthase beta chain: ST1E_0841.

## Leucine biosynthesis, 2-oxoisovalerate => 2-oxoisocaproate (module M00432, complete in this genome)
1. 3-Methyl-2-oxobutanoic acid + Acetyl-CoA <=> alpha-Isopropylmalate. alpha-Isopropylmalate + CoA <=> Acetyl-CoA + 3-Methyl-2-oxobutanoic acid + H2O (R01213, EC 2.3.3.13). Catalysed by 2-isopropylmalate synthase: ST1E_0237.
2. alpha-Isopropylmalate <=> (2R,3S)-3-Isopropylmalate. alpha-Isopropylmalate <=> 2-Isopropylmaleate + H2O (R03968, EC 4.2.1.33). Catalysed by 3-isopropylmalate/(R)-2-methylmalate dehydratase large subunit: ST1E_0501; 3-isopropylmalate/(R)-2-methylmalate dehydratase small subunit: ST1E_0502. Then: (2R,3S)-3-Isopropylmalate <=> 2-Isopropylmaleate + H2O (R04001, EC 4.2.1.33). Catalysed by 3-isopropylmalate/(R)-2-methylmalate dehydratase large subunit: ST1E_0501; 3-isopropylmalate/(R)-2-methylmalate dehydratase small subunit: ST1E_0502.
3. (2R,3S)-3-Isopropylmalate => 4-Methyl-2-oxopentanoate. (2R,3S)-3-Isopropylmalate + NAD+ <=> (2S)-2-Isopropyl-3-oxosuccinate + NADH + H+ (R04426, EC 1.1.1.85). Catalysed by 3-isopropylmalate dehydrogenase: ST1E_0503. Then: 4-Methyl-2-oxopentanoate + CO2 <=> (2S)-2-Isopropyl-3-oxosuccinate (R01652). Non-enzymatic.

## Phenylalanine biosynthesis, chorismate => phenylpyruvate => phenylalanine (module M00024, complete in this genome)
1. Chorismate <=> Prephenate (R01715, EC 5.4.99.5). Catalysed by chorismate mutase / prephenate dehydratase: ST1E_0772.
2. Prephenate <=> Phenylpyruvate. Prephenate <=> Phenylpyruvate + H2O + CO2 (R01373, EC 4.2.1.51). Catalysed by chorismate mutase / prephenate dehydratase: ST1E_0772.
3. Phenylpyruvate <=> L-Phenylalanine. L-Phenylalanine + 2-Oxoglutarate <=> Phenylpyruvate + L-Glutamate (R00694, EC 2.6.1.57). Catalysed by aromatic-amino-acid transaminase: ST1E_0535.

## Valine/isoleucine biosynthesis, pyruvate => valine / 2-oxobutanoate => isoleucine (module M00019, partly present)
1. Pyruvate <=> (S)-2-Acetolactate. (S)-2-Acetolactate + CO2 <=> 2 Pyruvate (R00226, EC 2.2.1.6). Catalysed by acetolactate synthase I/II/III large subunit: ST1E_0895; acetolactate synthase I/III small subunit: ST1E_0893.
2. (S)-2-Acetolactate <=> 3-Hydroxy-3-methyl-2-oxobutanoic acid (R05071, EC 1.1.1.86). Catalysed by ketol-acid reductoisomerase: ST1E_0892.
3. 3-Hydroxy-3-methyl-2-oxobutanoic acid <=> (R)-2,3-Dihydroxy-3-methylbutanoate. (R)-2,3-Dihydroxy-3-methylbutanoate + NADP+ <=> 3-Hydroxy-3-methyl-2-oxobutanoic acid + NADPH + H+ (R04440, EC 1.1.1.86). Catalysed by ketol-acid reductoisomerase: ST1E_0892.
  Alternative to steps 2-3: (S)-2-Acetolactate => (R)-2,3-Dihydroxy-3-methylbutanoate. (R)-2,3-Dihydroxy-3-methylbutanoate + NADP+ <=> (S)-2-Acetolactate + NADPH + H+ (R04439, EC 1.1.1.86). Catalysed by ketol-acid reductoisomerase: ST1E_0892.
4. (R)-2,3-Dihydroxy-3-methylbutanoate <=> 3-Methyl-2-oxobutanoic acid. (R)-2,3-Dihydroxy-3-methylbutanoate <=> 3-Methyl-2-oxobutanoic acid + H2O (R04441, EC 4.2.1.9). Catalysed by dihydroxy-acid dehydratase: ST1E_0326.
5. 3-Methyl-2-oxobutanoic acid <=> L-Valine. Reaction R01214. No gene is listed for this step.
6. New starting compound: 2-Oxobutanoate <=> (S)-2-Aceto-2-hydroxybutanoate. Pyruvate + 2-Oxobutanoate <=> (S)-2-Aceto-2-hydroxybutanoate + CO2 (R08648, EC 2.2.1.6). Catalysed by acetolactate synthase I/II/III large subunit: ST1E_0895; acetolactate synthase I/III small subunit: ST1E_0893.
7. (S)-2-Aceto-2-hydroxybutanoate <=> (R)-3-Hydroxy-3-methyl-2-oxopentanoate (R05069, EC 1.1.1.86). Catalysed by ketol-acid reductoisomerase: ST1E_0892.
8. (R)-3-Hydroxy-3-methyl-2-oxopentanoate <=> (R)-2,3-Dihydroxy-3-methylpentanoate. (R)-2,3-Dihydroxy-3-methylpentanoate + NADP+ <=> (R)-3-Hydroxy-3-methyl-2-oxopentanoate + NADPH + H+ (R05068, EC 1.1.1.86). Catalysed by ketol-acid reductoisomerase: ST1E_0892.
9. (R)-2,3-Dihydroxy-3-methylpentanoate <=> (S)-3-Methyl-2-oxopentanoic acid. (R)-2,3-Dihydroxy-3-methylpentanoate <=> (S)-3-Methyl-2-oxopentanoic acid + H2O (R05070, EC 4.2.1.9). Catalysed by dihydroxy-acid dehydratase: ST1E_0326.
10. (S)-3-Methyl-2-oxopentanoic acid <=> L-Isoleucine. Reaction R02199. No gene is listed for this step.

## Riboflavin biosynthesis, plants and bacteria, GTP => riboflavin/FMN/FAD (module M00125, partly present)
1. GTP <=> 2,5-Diamino-6-(5-phospho-D-ribosylamino)pyrimidin-4(3H)-one. GTP + 4 H2O <=> Formate + 2,5-Diamino-6-(5-phospho-D-ribosylamino)pyrimidin-4(3H)-one + 2 Orthophosphate (R00425, EC 3.5.4.25). Catalysed by 3,4-dihydroxy 2-butanone 4-phosphate synthase / GTP cyclohydrolase II: ST1E_0570.
2. 2,5-Diamino-6-(5-phospho-D-ribosylamino)pyrimidin-4(3H)-one <=> 5-Amino-6-(5'-phosphoribosylamino)uracil. 2,5-Diamino-6-(5-phospho-D-ribosylamino)pyrimidin-4(3H)-one + H2O <=> 5-Amino-6-(5'-phosphoribosylamino)uracil + Ammonia (R03459, EC 3.5.4.26). Catalysed by diaminohydroxyphosphoribosylaminopyrimidine deaminase / 5-amino-6-(5-phosphoribosylamino)uracil reductase: ST1E_0028.
3. 5-Amino-6-(5'-phosphoribosylamino)uracil <=> 5-Amino-6-(5'-phospho-D-ribitylamino)uracil. 5-Amino-6-(5'-phospho-D-ribitylamino)uracil + NADP+ <=> 5-Amino-6-(5'-phosphoribosylamino)uracil + NADPH + H+ (R03458, EC 1.1.1.193). Catalysed by diaminohydroxyphosphoribosylaminopyrimidine deaminase / 5-amino-6-(5-phosphoribosylamino)uracil reductase: ST1E_0028.
4. 5-Amino-6-(5'-phospho-D-ribitylamino)uracil <=> 5-Amino-6-(1-D-ribitylamino)uracil. Reaction R07280. No gene is listed for this step.
5. New starting compound: D-Ribulose 5-phosphate <=> L-3,4-Dihydroxybutan-2-one 4-phosphate. D-Ribulose 5-phosphate <=> L-3,4-Dihydroxybutan-2-one 4-phosphate + Formate (R07281, EC 4.1.99.12). Catalysed by 3,4-dihydroxy 2-butanone 4-phosphate synthase / GTP cyclohydrolase II: ST1E_0570.
6. 5-Amino-6-(1-D-ribitylamino)uracil + L-3,4-Dihydroxybutan-2-one 4-phosphate <=> 6,7-Dimethyl-8-(D-ribityl)lumazine. 5-Amino-6-(1-D-ribitylamino)uracil + L-3,4-Dihydroxybutan-2-one 4-phosphate <=> 6,7-Dimethyl-8-(D-ribityl)lumazine + 2 H2O + Orthophosphate (R04457, EC 2.5.1.78). Catalysed by 6,7-dimethyl-8-ribityllumazine synthase: ST1E_0571.
7. 6,7-Dimethyl-8-(D-ribityl)lumazine <=> Riboflavin. 2 6,7-Dimethyl-8-(D-ribityl)lumazine <=> Riboflavin + 5-Amino-6-(1-D-ribitylamino)uracil (R00066, EC 2.5.1.9). Catalysed by riboflavin synthase: ST1E_0027.
8. Riboflavin <=> FMN. ATP + Riboflavin <=> ADP + FMN (R00549, EC 2.7.1.26). Catalysed by riboflavin kinase / FMN adenylyltransferase: ST1E_0518.
9. FMN <=> FAD. ATP + FMN <=> Diphosphate + FAD (R00161, EC 2.7.7.2). Catalysed by riboflavin kinase / FMN adenylyltransferase: ST1E_0518.

## Ubiquinone biosynthesis, prokaryotes, chorismate (+ polyprenyl-PP) => ubiquinol (module M00117, partly present)
1. Chorismate <=> 4-Hydroxybenzoate. Reaction R01302. No gene is listed for this step.
2. 4-Hydroxybenzoate + all-trans-Polyprenyl diphosphate <=> 4-Hydroxy-3-polyprenylbenzoate. all-trans-Polyprenyl diphosphate + 4-Hydroxybenzoate <=> 4-Hydroxy-3-polyprenylbenzoate + Diphosphate (R05000, EC 2.5.1.39). Catalysed by 4-hydroxybenzoate polyprenyltransferase: ST1E_0147.
3. 4-Hydroxy-3-polyprenylbenzoate <=> 2-Polyprenylphenol. 2-Polyprenylphenol + CO2 <=> 4-Hydroxy-3-polyprenylbenzoate (R04985, EC 4.1.1.98). Catalysed by 4-hydroxy-3-polyprenylbenzoate decarboxylase: ST1E_0388; flavin prenyltransferase: ST1E_0320.
4. 2-Polyprenylphenol <=> 2-Polyprenyl-6-hydroxyphenol. 2-Polyprenylphenol + NADPH + H+ + Oxygen <=> 2-Polyprenyl-6-hydroxyphenol + NADP+ + H2O (R08768, EC 1.14.13.240). Catalysed by 2-polyprenylphenol 6-hydroxylase: ST1E_0280.
5. 2-Polyprenyl-6-hydroxyphenol <=> 2-Polyprenyl-6-methoxyphenol. 2-Polyprenyl-6-hydroxyphenol + S-Adenosyl-L-methionine <=> 2-Polyprenyl-6-methoxyphenol + S-Adenosyl-L-homocysteine (R08769, EC 2.1.1.222). Catalysed by 2-polyprenyl-6-hydroxyphenyl methylase / 3-demethylubiquinone-9 3-methyltransferase: ST1E_0779.
6. 2-Polyprenyl-6-methoxyphenol <=> 2-Methoxy-6-all-trans-polyprenyl-1,4-benzoquinol. 2-Polyprenyl-6-methoxyphenol + Oxygen <=> 2-Methoxy-6-all-trans-polyprenyl-1,4-benzoquinol + H2O (R12658, EC 1.14.13.-). Catalysed by 2-octaprenyl-6-methoxyphenol hydroxylase: ST1E_0931.
7. 2-Methoxy-6-all-trans-polyprenyl-1,4-benzoquinol <=> 5-Methoxy-2-methyl-3-(all-trans-polyprenyl)benzene-1,4-diol. S-Adenosyl-L-methionine + 2-Methoxy-6-all-trans-polyprenyl-1,4-benzoquinol <=> S-Adenosyl-L-homocysteine + 5-Methoxy-2-methyl-3-(all-trans-polyprenyl)benzene-1,4-diol (R09737, EC 2.1.1.201). Catalysed by demethylmenaquinone methyltransferase / 2-methoxy-6-polyprenyl-1,4-benzoquinol methylase: ST1E_0304.
8. 5-Methoxy-2-methyl-3-(all-trans-polyprenyl)benzene-1,4-diol <=> 3-Demethylubiquinol. 5-Methoxy-2-methyl-3-(all-trans-polyprenyl)benzene-1,4-diol + Reduced acceptor + Oxygen <=> 3-Demethylubiquinol + Acceptor + H2O (R12067, EC 1.14.99.60). Catalysed by 3-demethoxyubiquinol 3-hydroxylase: ST1E_0343.
9. 3-Demethylubiquinol <=> Ubiquinol. S-Adenosyl-L-methionine + 3-Demethylubiquinol <=> S-Adenosyl-L-homocysteine + Ubiquinol (R12657, EC 2.1.1.64). Catalysed by 2-polyprenyl-6-hydroxyphenyl methylase / 3-demethylubiquinone-9 3-methyltransferase: ST1E_0779.

## Heme biosynthesis, plants and bacteria, glutamate => heme (module M00121, partly present)
1. L-Glutamate <=> L-Glutamyl-tRNA(Glu). tRNA(Glu) + L-Glutamate + ATP <=> L-Glutamyl-tRNA(Glu) + Diphosphate + AMP (R05578, EC 6.1.1.17). Catalysed by glutamyl-tRNA synthetase: ST1E_0040.
2. L-Glutamyl-tRNA(Glu) <=> (S)-4-Amino-5-oxopentanoate. L-Glutamyl-tRNA(Glu) + NADPH + H+ <=> (S)-4-Amino-5-oxopentanoate + tRNA(Glu) + NADP+ (R04109, EC 1.2.1.70). Catalysed by glutamyl-tRNA reductase: ST1E_0313.
3. (S)-4-Amino-5-oxopentanoate <=> 5-Aminolevulinate. 5-Aminolevulinate <=> (S)-4-Amino-5-oxopentanoate (R02272, EC 5.4.3.8). Catalysed by glutamate-1-semialdehyde 2,1-aminomutase: ST1E_0056.
4. 5-Aminolevulinate <=> Porphobilinogen. 2 5-Aminolevulinate <=> Porphobilinogen + 2 H2O (R00036, EC 4.2.1.24). Catalysed by porphobilinogen synthase: ST1E_0160.
5. Porphobilinogen <=> Hydroxymethylbilane. 4 Porphobilinogen + H2O <=> Hydroxymethylbilane + 4 Ammonia (R00084, EC 2.5.1.61). Catalysed by hydroxymethylbilane synthase: ST1E_0493.
6. Hydroxymethylbilane <=> Uroporphyrinogen III. Hydroxymethylbilane <=> Uroporphyrinogen III + H2O (R03165, EC 4.2.1.75). Catalysed by uroporphyrinogen-III synthase: ST1E_0494.
7. Uroporphyrinogen III <=> Coproporphyrinogen III. Uroporphyrinogen III <=> Coproporphyrinogen III + 4 CO2 (R03197, EC 4.1.1.37). Catalysed by uroporphyrinogen decarboxylase: ST1E_0299.
8. Coproporphyrinogen III <=> Protoporphyrinogen IX. Reaction R03220 or R06895. No gene is listed for this step.
9. Protoporphyrinogen IX => Protoporphyrin. Reaction R03222 or R09489 or R12605. No gene is listed for this step.
10. Protoporphyrin <=> Heme. Protoporphyrin + Fe2+ <=> Heme + 2 H+ (R00310, EC 4.98.1.1). Catalysed by protoporphyrin/coproporphyrin ferrochelatase: ST1E_0911.

## C5 isoprenoid biosynthesis, non-mevalonate pathway (module M00096, partly present)
1. D-Glyceraldehyde 3-phosphate + Pyruvate <=> 1-Deoxy-D-xylulose 5-phosphate. Pyruvate + D-Glyceraldehyde 3-phosphate <=> 1-Deoxy-D-xylulose 5-phosphate + CO2 (R05636, EC 2.2.1.7). Catalysed by 1-deoxy-D-xylulose-5-phosphate synthase: ST1E_0707.
2. 1-Deoxy-D-xylulose 5-phosphate <=> 2-C-Methyl-D-erythritol 4-phosphate. 2-C-Methyl-D-erythritol 4-phosphate + NADP+ <=> 1-Deoxy-D-xylulose 5-phosphate + NADPH + H+ (R05688, EC 1.1.1.267). Catalysed by 1-deoxy-D-xylulose-5-phosphate reductoisomerase: ST1E_0637.
3. 2-C-Methyl-D-erythritol 4-phosphate <=> 4-(Cytidine 5'-diphospho)-2-C-methyl-D-erythritol. 2-C-Methyl-D-erythritol 4-phosphate + CTP <=> 4-(Cytidine 5'-diphospho)-2-C-methyl-D-erythritol + Diphosphate (R05633, EC 2.7.7.60). Catalysed by 2-C-methyl-D-erythritol 4-phosphate cytidylyltransferase: ST1E_0860.
4. 4-(Cytidine 5'-diphospho)-2-C-methyl-D-erythritol <=> 2-Phospho-4-(cytidine 5'-diphospho)-2-C-methyl-D-erythritol. 4-(Cytidine 5'-diphospho)-2-C-methyl-D-erythritol + ATP <=> 2-Phospho-4-(cytidine 5'-diphospho)-2-C-methyl-D-erythritol + ADP (R05634, EC 2.7.1.148). Catalysed by 4-diphosphocytidyl-2-C-methyl-D-erythritol kinase: ST1E_0350.
5. 2-Phospho-4-(cytidine 5'-diphospho)-2-C-methyl-D-erythritol <=> 2-C-Methyl-D-erythritol 2,4-cyclodiphosphate. 2-Phospho-4-(cytidine 5'-diphospho)-2-C-methyl-D-erythritol <=> 2-C-Methyl-D-erythritol 2,4-cyclodiphosphate + CMP (R05637, EC 4.6.1.12). Catalysed by 2-C-methyl-D-erythritol 2,4-cyclodiphosphate synthase: ST1E_0859.
6. 2-C-Methyl-D-erythritol 2,4-cyclodiphosphate <=> 1-Hydroxy-2-methyl-2-butenyl 4-diphosphate. 2-C-Methyl-D-erythritol 2,4-cyclodiphosphate + 2 Reduced ferredoxin <=> 1-Hydroxy-2-methyl-2-butenyl 4-diphosphate + H2O + 2 Oxidized ferredoxin (R08689, EC 1.17.7.1). Catalysed by (E)-4-hydroxy-3-methylbut-2-enyl-diphosphate synthase: ST1E_0732. Alternatively: 1-Hydroxy-2-methyl-2-butenyl 4-diphosphate + H2O + Oxidized flavodoxin <=> 2-C-Methyl-D-erythritol 2,4-cyclodiphosphate + Reduced flavodoxin (R10859, EC 1.17.7.3). Catalysed by (E)-4-hydroxy-3-methylbut-2-enyl-diphosphate synthase: ST1E_0732.
7. 1-Hydroxy-2-methyl-2-butenyl 4-diphosphate <=> Isopentenyl diphosphate. 1-Hydroxy-2-methyl-2-butenyl 4-diphosphate + 2 Reduced ferredoxin + 2 H+ <=> Isopentenyl diphosphate + 2 Oxidized ferredoxin + H2O (R05884, EC 1.17.7.4). Catalysed by 4-hydroxy-3-methylbut-2-en-1-yl diphosphate reductase: ST1E_0754.
8. Isopentenyl diphosphate <=> Dimethylallyl diphosphate. Reaction R01123. No gene is listed for this step.

## Lysine biosynthesis, DAP aminotransferase pathway, aspartate => lysine (module M00527, partly present)
1. L-Aspartate <=> 4-Phospho-L-aspartate. ATP + L-Aspartate <=> ADP + 4-Phospho-L-aspartate (R00480, EC 2.7.2.4). Catalysed by aspartate kinase: ST1E_0441.
2. 4-Phospho-L-aspartate <=> L-Aspartate 4-semialdehyde. L-Aspartate 4-semialdehyde + Orthophosphate + NADP+ <=> 4-Phospho-L-aspartate + NADPH + H+ (R02291, EC 1.2.1.11). Catalysed by aspartate-semialdehyde dehydrogenase: ST1E_0504.
3. L-Aspartate 4-semialdehyde <=> (2S,4S)-4-Hydroxy-2,3,4,5-tetrahydrodipicolinate. L-Aspartate 4-semialdehyde + Pyruvate <=> (2S,4S)-4-Hydroxy-2,3,4,5-tetrahydrodipicolinate + H2O (R10147, EC 4.3.3.7). Catalysed by 4-hydroxy-tetrahydrodipicolinate synthase: ST1E_0422.
4. (2S,4S)-4-Hydroxy-2,3,4,5-tetrahydrodipicolinate <=> 2,3,4,5-Tetrahydrodipicolinate. 2,3,4,5-Tetrahydrodipicolinate + NAD+ + H2O <=> (2S,4S)-4-Hydroxy-2,3,4,5-tetrahydrodipicolinate + NADH + H+ (R04198, EC 1.17.1.8). Catalysed by 4-hydroxy-tetrahydrodipicolinate reductase: ST1E_0920. Alternatively: 2,3,4,5-Tetrahydrodipicolinate + NADP+ + H2O <=> (2S,4S)-4-Hydroxy-2,3,4,5-tetrahydrodipicolinate + NADPH + H+ (R04199, EC 1.17.1.8). Catalysed by 4-hydroxy-tetrahydrodipicolinate reductase: ST1E_0920.
5. 2,3,4,5-Tetrahydrodipicolinate <=> LL-2,6-Diaminoheptanedioate. Reaction R07613. No gene is listed for this step.
6. LL-2,6-Diaminoheptanedioate <=> meso-2,6-Diaminoheptanedioate (R02735, EC 5.1.1.7). Catalysed by diaminopimelate epimerase: ST1E_0130.
7. meso-2,6-Diaminoheptanedioate <=> L-Lysine. meso-2,6-Diaminoheptanedioate <=> L-Lysine + CO2 (R00451, EC 4.1.1.20). Catalysed by diaminopimelate decarboxylase: ST1E_0158.

## Threonine biosynthesis, aspartate => homoserine => threonine (module M00018, partly present)
1. L-Aspartate <=> 4-Phospho-L-aspartate. Reaction R00480 (ST1E_0441), as in step 1 of module M00527.
2. 4-Phospho-L-aspartate <=> L-Aspartate 4-semialdehyde. Reaction R02291 (ST1E_0504), as in step 2 of module M00527.
3. L-Aspartate 4-semialdehyde <=> L-Homoserine. L-Homoserine + NAD+ <=> L-Aspartate 4-semialdehyde + NADH + H+ (R01773, EC 1.1.1.3). Catalysed by homoserine dehydrogenase: ST1E_0695. Alternatively: L-Homoserine + NADP+ <=> L-Aspartate 4-semialdehyde + NADPH + H+ (R01775, EC 1.1.1.3). Catalysed by homoserine dehydrogenase: ST1E_0695.
4. L-Homoserine <=> O-Phospho-L-homoserine. Reaction R01771. No gene is listed for this step.
5. O-Phospho-L-homoserine <=> L-Threonine. Reaction R01466. No gene is listed for this step.

## C10-C20 isoprenoid biosynthesis, bacteria (module M00364, partly present)
1. Dimethylallyl diphosphate + Isopentenyl diphosphate <=> Geranyl diphosphate. Dimethylallyl diphosphate + Isopentenyl diphosphate <=> Diphosphate + Geranyl diphosphate (R01658, EC 2.5.1.1). Catalysed by farnesyl diphosphate synthase: ST1E_0708.
2. Geranyl diphosphate + Isopentenyl diphosphate <=> trans,trans-Farnesyl diphosphate. Geranyl diphosphate + Isopentenyl diphosphate <=> Diphosphate + trans,trans-Farnesyl diphosphate (R02003, EC 2.5.1.10). Catalysed by farnesyl diphosphate synthase: ST1E_0708.
3. trans,trans-Farnesyl diphosphate + Isopentenyl diphosphate <=> Geranylgeranyl diphosphate. Reaction R02061. No gene is listed for this step.

## Further reactions
  Geranylgeranyl diphosphate <=> Prephytoene diphosphate. 2 Geranylgeranyl diphosphate <=> Diphosphate + Prephytoene diphosphate (R02065, EC 2.5.1.32). Catalysed by 15-cis-phytoene synthase: ST1E_0461.
